AGORA2 Escherichia coli O104 H4 str ON2011: N-glycan degradation
Organism: Escherichia coli O104 H4 str ON2011
7 reactions and 7 genes.

reaction | equation | compartment | EC | gene rule | PMID
ANANBGANANT: CMP-N-acetylneuraminate:alpha-N-acetylneuraminyl-2,3-beta-D-galactoside alpha-2,8-N-acetylneuraminyltransferase | CMP-N-acetyl-beta-neuraminate(2-) + alpha-N-acetylneuraminosyl-(2->3)-beta-D-galactosyl-(1->4)-beta-D-glucosylceramide(1-) ⇌ CMP + GD3 + proton | cytosol | - | WP_000347235.1 or O79_RS0114885 | -
ANANGAANT: CMP-N-acetylneuraminate:alpha-N-acetylneuraminyl-2,3-beta-D-galactoside alpha-2,8-N-acetylneuraminyltransferase | alpha-N-Acetylneuraminyl-2,3-beta-D-galactosyl-R + CMP-N-acetyl-beta-neuraminate(2-) ⇌ alpha-N-Acetylneuraminyl-2,8-alpha-N-acetylneuraminyl-2,3-beta-D- galactosyl-R + CMP + proton | cytosol | - | WP_000347235.1 or O79_RS0114885 | -
ANH: Acylneuraminyl hydrolase | N-acetylneuraminate + GT1b ⇌ GQ1 + Water | cytosol | - | WP_000871517.1 | -
ANMNLH: Acylneuraminyl hydrolase | N-acetylneuraminate + D-galactosyl-N-acylsphingosine + proton ⇌ N-Acetylneuraminyl-Galactosylceramide + Water | cytosol | - | WP_000871517.1 | -
BGALPPH: beta-L-galactose-1-phosphate phosphohydrolase | D-galactopyranose 1-phosphate + Water ⇌ L-Galactose + hydrogenphosphate | cytosol | - | WP_001299673.1 | -
GAGDGGCGH: D-Galactosyl-N-acetyl-D-galactosaminyl-(N-acetylneuraminyl)-D- galactosyl-D-glucosylceramide galactohydrolase | ganglioside GM1 + Water ⇌ N-Acetyl-D-galactosaminyl-1,4-beta-N-acetylneuraminyl-2,3-alpha-D- galactosyl-1,4-beta-D-glucosylceramide + D-Galactose | cytosol | - | O79_RS0115230 | -
GALGGT: UDP-alpha-D-galactose:D-galactosyl-(1->4)-beta-D-glucosyl-R 3-beta-galactosyltransferase | D-Galactosyl-1,4-beta-D-glucosyl-R + UDP-D-galactose(2-) ⇌ D-Galactosyl-1,3-beta-D-galactosyl-1,4-beta-D-glucosyl-R + proton + UDP | cytosol | - | WP_000139667.1 or O79_RS0116135 | -